Glycine, serine and threonine metabolism in Coxiella burnetii
Subsystem of 777.26 (emmamglass/Bacterial_Pathogens_GENRE_Database), a genome-scale metabolic model of Coxiella burnetii. It holds 18 reactions and 24 genes.
The model file names no subsystems; reactions are grouped by the subsystem or pathway that their identifiers have in BiGG, VMH, KEGG or MetaCyc, so a group may be only a fragment of its pathway.
Gene identifiers with a prefix, such as cbu:CBU_1730, appear to be sequence matches in KEGG and can belong to other species.

reaction | equation | compartment | EC | gene rule | PMID
L-O-Phosphoserine phosphohydrolase | phosphoserine + H2O → Phosphate + L-Serine | cytosol | 3.1.3.3 | cbu:CBU_1730 | -
Tryptophan Synthase | L-Serine + Indoleglycerol phosphate ⇌ H2O + L-Tryptophan + Glyceraldehyde3-phosphate | cytosol | 4.2.1.20 | cbu:CBU_1156 | -
L-Serine Ammonia-Lyase | L-Serine → NH3 + Pyruvate | cytosol | 4.2.1.13, 4.3.1.17, 4.3.1.19 | cbu:CBU_0194 | -
Cdp-Diacylglycerol:L-Serine 3-Phosphatidyltransferase | L-Serine + CDP-diacylglycerol ⇌ ps_BS + CMP + H+ | cytosol | 2.7.8.8 | cbu:CBU_0097 | -
5,10-Methylenetetrahydrofolate:glycine hydroxymethyltransferase | L-Serine + Tetrahydrofolate ⇌ H2O + Glycine + 5-10-Methylenetetrahydrofolate | cytosol | 2.1.2.1 | cbu:CBU_1419 | -
Glycine-Cleavage Complex (Lipoylprotein), Mitochondrial | Glycine + H+ + Lipoylprotein ⇌ S-Aminomethyldihydrolipoylprotein + CO2 | cytosol | 1.4.4.2 | cbu:CBU_1713 or cbu:CBU_1714 | -
S-Aminomethyldihydrolipoylprotein:(6S)-Tetrahydrofolate Aminomethyltransferase (Ammonia-Forming) | Tetrahydrofolate + S-Aminomethyldihydrolipoylprotein ⇌ NH3 + 5-10-Methylenetetrahydrofolate + Dihydrolipolprotein | cytosol | 2.1.2.10 | nmv:NITMOv2_0944 or cbs:COXBURSA331_A1904 | -
dihydrolipoylprotein:NAD+ oxidoreductase | Dihydrolipolprotein + NAD ⇌ Lipoylprotein + NADH + H+ | cytosol | 1.8.1.4 | cbu:CBU_0463 | -
Acetyl-Coa:Glycine C-Acetyltransferase | Acetyl-CoA + Glycine ⇌ CoA + L-2-Amino-acetoacetate | cytosol | 2.3.1.29 | cbu:CBU_0111 | -
L-Threonine:NAD+ oxidoreductase | L-Threonine + NAD ⇌ L-2-Amino-acetoacetate + NADH + H+ | cytosol | 1.1.1.103 | cbu:CBU_0112 | -
Phosphoglycerate Dehydrogenase | 3-Phosphoglycerate + NAD ⇌ 3-Phosphonooxypyruvate + NADH + H+ | cytosol | 1.1.1.95 | cbs:COXBURSA331_A1924 | -
3Php Transaminase | 2-Oxoglutarate + phosphoserine ⇌ L-Glutamate + 3-Phosphonooxypyruvate | cytosol | 2.6.1.52 | cbu:CBU_0525 | -
Aspartate Kinase | ATP + L-Aspartate ⇌ ADP + 4-Phospho-L-aspartate | cytosol | 2.7.2.4 | cbu:CBU_1051 | -
Aspartate-Semialdehyde Dehydrogenase | 4-Phospho-L-aspartate + NADPH + H+ ⇌ L-Aspartate4-semialdehyde + NADP + Phosphate | cytosol | 1.2.1.11 | cbs:COXBURSA331_A1074 or kci:CKCE_0405 | -
ATP:L-homoserine O-phosphotransferase | L-Homoserine + ATP → O-Phospho-L-homoserine + ADP + H+ | cytosol | 2.7.1.39 | hsw:Hsw_PA0101 | -
R09800 | Ectoine + H2O ⇌ (2S)-2-acetamido-4-aminobutanoate | cytosol | 3.5.4.44 | tgl:HFZ77_11085 or mesw:A9K65_031015 | -
N2-acetyl-L-2,4-diaminobutanoate amidohydrolase | H2O + (2S)-2-acetamido-4-aminobutanoate ⇌ Acetate + L-2,4-Diaminobutyrate | cytosol | 3.5.1.-, 3.5.1.125 | pbk:Back11_62870 or echi:FKX85_16955 or gai:IMCC3135_32270 | -
L-2,4-diaminobutanoate carboxy-lyase | L-2,4-Diaminobutyrate + H+ → 1,3-Propanediamine + CO2 | cytosol | 4.1.1.86 | ppoy:RE92_18890 | -

Genes: cbs:COXBURSA331_A1074, kci:CKCE_0405, cbu:CBU_1156, cbu:CBU_1730, cbu:CBU_0463, cbu:CBU_0194, cbu:CBU_1713, cbu:CBU_1714, cbs:COXBURSA331_A1924, cbu:CBU_1051, cbu:CBU_0112, hsw:Hsw_PA0101, tgl:HFZ77_11085, mesw:A9K65_031015, nmv:NITMOv2_0944, cbs:COXBURSA331_A1904, cbu:CBU_0525, ppoy:RE92_18890, cbu:CBU_0111, cbu:CBU_0097, cbu:CBU_1419, pbk:Back11_62870, echi:FKX85_16955, gai:IMCC3135_32270